# Arginine and proline metabolism - Cupriavidus sp. EM10
KEGG pathway cupe00330
Organism: Cupriavidus sp. EM10 (Prokaryotes > Bacteria > Betaproteobacteria > Cupriavidus)
The steps and any description are KEGG's general ones. This genome's genes are matched to them by orthology.
Only part of this genome's gene assignments is listed here.
Class: Metabolism > Amino acid metabolism

[Reactions]
* N4-Acetylaminobutanal => 4-Acetamidobutanoate. N4-Acetylaminobutanal + NAD+ + H2O <=> 4-Acetamidobutanoate + NADH + H+ (R05050, EC 1.2.1.3). Catalysed by aldehyde dehydrogenase (NAD+): KLP38_08310.
* L-Glutamate 5-semialdehyde => L-Glutamate. L-Glutamate 5-semialdehyde + NADP+ + H2O <=> L-Glutamate + NADPH + H+ (R13148, EC 1.2.1.88). Catalysed by 1-pyrroline-5-carboxylate dehydrogenase: pruA (KLP38_27175).
* L-Arginine => L-Ornithine. L-Arginine + H2O <=> L-Ornithine + Urea (R00551, EC 3.5.3.1). Catalysed by arginase: rocF (KLP38_20660).
* 4-Aminobutyraldehyde => 4-Aminobutanoate. 4-Aminobutyraldehyde + NADP+ + H2O <=> 4-Aminobutanoate + NADPH + H+ (R01986, EC 1.2.1.3). Catalysed by aldehyde dehydrogenase (NAD+): KLP38_08310.
* 4-Aminobutyraldehyde => 4-Aminobutanoate. 4-Aminobutyraldehyde + NAD+ + H2O <=> 4-Aminobutanoate + NADH + H+ (R02549, EC 1.2.1.3). Catalysed by aldehyde dehydrogenase (NAD+): KLP38_08310.
* L-Glutamate 5-semialdehyde => L-Glutamate. L-Glutamate 5-semialdehyde + NAD+ + H2O <=> L-Glutamate + NADH + H+ (R00245, EC 1.2.1.88). Catalysed by 1-pyrroline-5-carboxylate dehydrogenase: pruA.
* (S)-1-Pyrroline-5-carboxylate => L-Glutamate. (S)-1-Pyrroline-5-carboxylate + NAD+ + 2 H2O <=> L-Glutamate + NADH + H+ (R00707, EC 1.2.1.88). Catalysed by 1-pyrroline-5-carboxylate dehydrogenase: pruA.
* L-4-Hydroxyglutamate semialdehyde => L-erythro-4-Hydroxyglutamate. L-erythro-4-Hydroxyglutamate + NADH + H+ <=> L-4-Hydroxyglutamate semialdehyde + NAD+ + H2O (R05051, EC 1.2.1.88). Catalysed by 1-pyrroline-5-carboxylate dehydrogenase: pruA.
* L-1-Pyrroline-3-hydroxy-5-carboxylate => L-erythro-4-Hydroxyglutamate. L-1-Pyrroline-3-hydroxy-5-carboxylate + NAD+ + 2 H2O <=> L-erythro-4-Hydroxyglutamate + NADH + H+ (R04444, EC 1.2.1.88). Catalysed by 1-pyrroline-5-carboxylate dehydrogenase: pruA.
* L-1-Pyrroline-3-hydroxy-5-carboxylate => L-erythro-4-Hydroxyglutamate. L-1-Pyrroline-3-hydroxy-5-carboxylate + NADP+ + 2 H2O <=> L-erythro-4-Hydroxyglutamate + NADPH + H+ (R04445, EC 1.2.1.88). Catalysed by 1-pyrroline-5-carboxylate dehydrogenase: pruA.
